One subsystem of 1002367.3 (emmamglass/ProbioticsAndWomensHealth), a genome-scale metabolic model of Leyella stercorea DSM 18206: 20 reactions and 25 genes.
The model file names no subsystems; reactions are grouped by the subsystem or pathway that their identifiers have in BiGG, VMH, KEGG or MetaCyc, so a group may be only a fragment of its pathway.
Gene identifiers with a prefix, such as pro:HMPREF0669_01523, appear to be sequence matches in KEGG and can belong to other species.

1. 5'-methylthioadenosine nucleosidase, EC 3.2.2.16, 3.2.2.9
   5-Methylthioadenosine + H2O <=> 5-Methylthio-D-ribose + Adenine  (cytosol)
   Genes: pro:HMPREF0669_01523

2. S-Adenosyl-L-homocysteine homocysteinylribohydrolase, EC 3.2.2.9
   S-Adenosyl-homocysteine + H2O <=> S-Ribosylhomocysteine + Adenine  (cytosol)
   Genes: pro:HMPREF0669_01523

3. S-(5-deoxy-D-ribos-5-yl)-L-homocysteine homocysteine-lyase[(4S)-4,5-dihydroxypentan-2,3-dione-forming], EC 4.4.1.21
   S-Ribosylhomocysteine => N-(3-Oxododecanoyl)homoserine lactone + Homocysteine  (cytosol)
   Genes: peo:AS203_09225

4. 5-Methyltetrahydrofolate:L-homocysteine S-methyltransferase, EC 2.1.1.13
   Homocysteine + 5-Methyltetrahydrofolate <=> L-Methionine + Tetrahydrofolate  (cytosol)
   Genes: daa:AKL17_2636 or tfo:BFO_0838 or pdt:Prede_0762

5. L-Methionine methanethiol-lyase (deaminating), EC 4.4.1.11
   L-Methionine + H2O => MTTL + NH3 + 2-Oxobutyrate  (cytosol)
   Genes: cbi:CLJ_B0032

6. L-methionine:oxidized-thioredoxin S-oxidoreductase, EC 1.8.4.13, 1.8.4.14
   H2O + L-Methionine + trdox <=> L-Methionine S-oxide + trdrd  (cytosol)
   Genes: peo:AS203_03675

7. 2-keto-4-methylthiobutyrate transamination, EC 2.6.1.5, 2.6.1.57
   4-methylthio 2-oxobutyrate + L-Glutamate <=> 2-Oxoglutarate + L-Methionine  (cytosol)
   Genes: mdv:C5Q96_00430

8. L-Cysteate:2-oxoglutarate aminotransferase, EC 2.6.1.1
   L-Cysteate + 2-Oxoglutarate <=> 3-Sulfopyruvate + L-Glutamate  (cytosol)
   Genes: pru:PRU_1914 or pru:PRU_1300

9. 3-Sulfino-L-Alanine:2-Oxoglutarate Aminotransferase, EC 2.6.1.1
   3-Sulfinoalanine + 2-Oxoglutarate <=> 3-Sulfinopyruvate + L-Glutamate  (cytosol)
   Genes: pru:PRU_1914 or pru:PRU_1300

10. CGT, EC 2.6.1.1, 2.6.1.3
   Mercaptopyruvate + L-Glutamate <=> L-Cysteine + 2-Oxoglutarate  (cytosol)
   Genes: pru:PRU_1914 or pru:PRU_1300

11. L-Cysteine Hydrogen-Sulfide-Lyase (Deaminating; Pyruvate-Forming), EC 4.1.99.1, 4.4.1.1, 4.4.1.28
   H2O + L-Cysteine => NH3 + Pyruvate + H+ + H2S  (cytosol)
   Genes: agl:PYTT_0349 or mvu:Metvu_0638 or dun:FDZ78_10555

12. L-Cystine L-Cysteine-Lyase (Deaminating), EC 4.4.1.1, 4.4.1.8
   L-Cystine + H2O <=> Thiocysteine + NH3 + Pyruvate  (cytosol)
   Genes: agl:PYTT_0349 or dun:FDZ78_10555

13. O-Acetyl-L-Homoserine:Hydrogen Sulfide S-(3-Amino-3-Carboxypropyl)Transferase, EC 2.5.1.49, 4.2.99.10
   H2S + O-Acetyl-L-homoserine => Homocysteine + Acetate  (cytosol)
   Genes: dun:FDZ78_10560 or pru:PRU_2080

14. Cysteine Synthase, EC 2.5.1.47, 2.5.1.65
   H2S + O-Acetyl-L-serine => Acetate + L-Cysteine  (cytosol)
   Genes: pfla:Pflav_073950

15. (R)-2-hydroxyacid:NAD+ oxidoreductase, EC 1.1.1.272, 1.1.1.337
   (2R)-3-Sulfolactate + NAD <=> NADH + H+ + 3-Sulfopyruvate  (cytosol)
   Genes: pje:CRM71_01410

16. Methionine Adenosyltransferase, EC 2.5.1.6
   H2O + ATP + L-Methionine => Phosphate + PPi + S-Adenosyl-L-methionine + H+  (cytosol)
   Genes: pru:PRU_2294

17. DNA (cytosine-5-)-methyltransferase, EC 2.1.1.37
   S-Adenosyl-L-methionine + DNA cytosine <=> DNA 5-methylcytosine + S-Adenosyl-homocysteine + H+  (cytosol)
   Genes: marc:AR505_0340 or pdi:BDI_3001 or mlt:VC82_881 or dsw:QR90_05065 or esu:EUS_06770 or marc:AR505_0339

18. Homoserine O-Succinyltransferase, EC 2.3.1.46
   L-Homoserine + Succinyl-CoA => O-Succinyl-L-homoserine + CoA  (cytosol)
   Genes: peo:AS203_08870

19. Acetyl-CoA:L-homoserine O-acetyltransferase, EC 2.3.1.31
   Acetyl-CoA + L-Homoserine => O-Acetyl-L-homoserine + CoA  (cytosol)
   Genes: peo:AS203_08870

20. Beta-cystathionase, EC 4.4.1.8
   (2R)-2-azaniumyl-4-{[(2R)-2-azaniumyl-2-carboxylatoethyl]sulfanyl}butanoate + H2O => NH3 + Pyruvate + Homocysteine  (cytosol)
   Genes: agl:PYTT_0349 or dun:FDZ78_10555

Genes: pro:HMPREF0669_01523, pru:PRU_1914, pru:PRU_1300, marc:AR505_0340, pdi:BDI_3001, mlt:VC82_881, dsw:QR90_05065, esu:EUS_06770, marc:AR505_0339, cbi:CLJ_B0032, peo:AS203_03675, mdv:C5Q96_00430, peo:AS203_08870, pru:PRU_2294, pje:CRM71_01410, dun:FDZ78_10560, pru:PRU_2080, agl:PYTT_0349, mvu:Metvu_0638, dun:FDZ78_10555, peo:AS203_09225, daa:AKL17_2636, tfo:BFO_0838, pdt:Prede_0762, pfla:Pflav_073950

Subsystem: Cysteine and methionine metabolism